Exopolysaccharide biosynthesis - Tissierella sp. Yu-01
KEGG pathway tis00543
Organism: Tissierella sp. Yu-01 (Prokaryotes > Bacteria > other Bacillota > Tissierella)
Projected from a reference pathway through KEGG orthologs, so not all of it need apply to this organism.
Class: Metabolism > Glycan biosynthesis and metabolism

## Genes
P3962_13305: MraY family glycosyltransferase [K02851; EC 2.7.8.33, 2.7.8.35]
P3962_01595: MBOAT family O-acyltransferase [K19294]
P3962_09825: MBOAT family O-acyltransferase [K19294]
cysE (P3962_05105): serine O-acetyltransferase [K00640; EC 2.3.1.30]
